EMBL GEMs Rubrobacter radiotolerans RSPS 4: 4 hydroxyphenylacetate catabolism
Organism: Rubrobacter radiotolerans RSPS 4
5 reactions and 2 genes.
The model file names no subsystems; reactions are grouped by the subsystem or pathway that their identifiers have in BiGG, VMH, KEGG or MetaCyc, so a group may be only a fragment of its pathway.

1. 4 hydroxyphenylacetate 3 monooxygenase nadh, EC 1.14.14.9
   H+ + NADH + O2 + 4-Hydroxyphenylacetate -> H2O + NAD+ + 3-4-Dihydroxyphenylacetate  (cytosol)

2. 3 4 dihydroxyphenylacetate 2 3 dioxygenase, EC 1.13.11.15
   O2 + 3-4-Dihydroxyphenylacetate -> H+ + 2-Hydroxy-5-carboxymethylmuconate-Semialdehyde  (cytosol)

3. 4 carboxy 2 hydroxymuconate 6 semialdehyde dehydrogenase, EC 1.2.1.60
   H2O + NAD+ + 2-Hydroxy-5-carboxymethylmuconate-Semialdehyde -> 2 H+ + NADH + 5-Carboxymethyl-2-hydroxymuconate  (cytosol)
   Genes: WP_051589794.1

4. 5 carboxymethyl 2 hydroxymuconate delta isomerase, EC 5.3.3.10
   5-Carboxymethyl-2-hydroxymuconate -> 5-Carboxy-2-oxohept-3-enedioate  (cytosol)

5. 5 carboxy 2 oxohept 3 enedioate decarboxylation
   H+ + 5-Carboxy-2-oxohept-3-enedioate -> CO2 + 2-Hydroxyhepta-2-4-dienedioate  (cytosol)
   Genes: WP_038680628.1